Ubiquinone and other terpenoid-quinone biosynthesis in an organism or community that the file does not name
Subsystem of SR_BR_Cellulose (itsamit/BovineGut), a genome-scale metabolic model of an organism or community that the file does not name. It holds 18 reactions and 12 genes.
The model file names no subsystems; reactions are grouped by the subsystem or pathway that their identifiers have in BiGG, VMH, KEGG or MetaCyc, so a group may be only a fragment of its pathway.

- 2-Oxoglutarate + L-Tyrosine ⇌ L-Glutamate + p-hydroxyphenylpyruvate in the c0sr. L-Tyrosine:2-oxoglutarate aminotransferase (EC 2.6.1.1, 2.6.1.5, 2.6.1.57), encoded by fig|6666666.1104745.peg.889 or fig|6666666.1104745.peg.1314 or fig|6666666.1104745.peg.2901 or fig|6666666.1104745.peg.2553 or fig|6666666.1104745.peg.2901 or fig|6666666.1104745.peg.2553 or (unknown gene and (fig|6666666.1104745.peg.2516)).
- Farnesylfarnesylgeraniol + 4-Hydroxybenzoate ⇌ 3-Octaprenyl-4-hydroxybenzoate + H+ + PPi in the c0sr. all trans octaprenyl diphosphate 4 hydroxybenzoate 3 octaprenyltransferase (EC 2.5.1.-, 2.5.1.39), encoded by unknown gene.
- 3-Octaprenyl-4-hydroxybenzoate + H+ → 2-Octaprenylphenol + CO2 in the c0sr. 3 octaprenyl 4 hydroxybenzoate carboxy lyase (EC 4.1.1.-), encoded by unknown gene.
- 2-Octaprenyl-6-hydroxyphenol + S-Adenosyl-L-methionine → S-Adenosyl-homocysteine + H+ + 2-Octaprenyl-6-methoxyphenol in the c0sr. S adenosyl L methionine 3 all trans octaprenylbenzene 1 2 diol 2 O methyltransferase (EC 2.1.1.222), encoded by unknown gene.
- S-Adenosyl-L-methionine + 2-Octaprenyl-6-methoxy-1,4-benzoquinone → H+ + 2-Octaprenyl-3-methyl-6-methoxy-1,4-benzoquinone + S-Adenosyl-homocysteine in the c0sr. rxn03397_c0sr (EC 2.1.1.201), encoded by unknown gene.
- 2-Octaprenyl-3-methyl-6-methoxy-1,4-benzoquinone + O2 + H+ + NADPH → H2O + 2-Octaprenyl-3-methyl-5-hydroxy-6-methoxy-1,4-benzoquinone + NADP in the c0sr. 2 Octaprenyl 3 methyl 6 methoxy 1 4 benzoquinone NADPH2 oxygen oxidoreductase (EC 1.14.13.-), encoded by unknown gene.
- 2-Octaprenyl-3-methyl-5-hydroxy-6-methoxy-1,4-benzoquinone + S-Adenosyl-L-methionine → Ubiquinone-8 + H+ + S-Adenosyl-homocysteine in the c0sr. 3-demethylubiquinone-9 3-o-methyltransferase (EC 2.1.1.64), encoded by unknown gene.
- 2-Oxoglutarate + L-Tyrosine ⇌ p-hydroxyphenylpyruvate + L-Glutamate in the c0br. L-Tyrosine:2-oxoglutarate aminotransferase (EC 2.6.1.1, 2.6.1.5, 2.6.1.57), encoded by fig|6666666.1104739.peg.1601 or fig|6666666.1104739.peg.739 or fig|6666666.1104739.peg.744 or fig|6666666.1104739.peg.1702 or fig|6666666.1104739.peg.1310 or fig|6666666.1104739.peg.1002 or fig|6666666.1104739.peg.1601 or ((fig|6666666.1104739.peg.611) and unknown gene).
- Isochorismate → Chorismate in the c0br. Chorismate hydroxymutase (EC 5.4.4.2, 5.4.99.6), encoded by unknown gene.
- Chorismate → 4-Hydroxybenzoate + Pyruvate in the c0br. chorismate pyruvate-lyase (4-hydroxybenzoate-forming) (EC 4.1.3.40), encoded by unknown gene.
- 4-Hydroxybenzoate + Farnesylfarnesylgeraniol → 3-Octaprenyl-4-hydroxybenzoate + H+ + PPi in the c0br. all trans octaprenyl diphosphate 4 hydroxybenzoate 3 octaprenyltransferase (EC 2.5.1.-, 2.5.1.39), encoded by unknown gene.
- H+ + 3-Octaprenyl-4-hydroxybenzoate → CO2 + 2-Octaprenylphenol in the c0br. 3 octaprenyl 4 hydroxybenzoate carboxy lyase (EC 4.1.1.-), encoded by unknown gene.
- Succinylbenzoyl-CoA + PPi + AMP + H+ → Succinylbenzoate + CoA + ATP in the c0br. O-Succinylbenzoate:CoA ligase (AMP-forming) (EC 6.2.1.26), encoded by unknown gene.
- Succinylbenzoate + H2O → SHCHC in the c0br. 1R 6R 6 hydroxy 2 succinylcyclohexa 2 4 diene 1 carboxylate hydrolyase 2 succinylbenzoate forming (EC 4.2.1.113), encoded by unknown gene.
- 2-Octaprenyl-6-methoxy-1,4-benzoquinone + S-Adenosyl-L-methionine → S-Adenosyl-homocysteine + H+ + 2-Octaprenyl-3-methyl-6-methoxy-1,4-benzoquinone in the c0br. rxn03397_c0br (EC 2.1.1.201), encoded by unknown gene.
- 2-Octaprenyl-3-methyl-6-methoxy-1,4-benzoquinone + NADPH + H+ + O2 → 2-Octaprenyl-3-methyl-5-hydroxy-6-methoxy-1,4-benzoquinone + H2O + NADP in the c0br. 2 Octaprenyl 3 methyl 6 methoxy 1 4 benzoquinone NADPH2 oxygen oxidoreductase (EC 1.14.13.-), encoded by unknown gene.
- 2-Octaprenyl-3-methyl-5-hydroxy-6-methoxy-1,4-benzoquinone + S-Adenosyl-L-methionine → H+ + S-Adenosyl-homocysteine + Ubiquinone-8 in the c0br. 3-demethylubiquinone-9 3-o-methyltransferase (EC 2.1.1.64), encoded by unknown gene.
- S-Adenosyl-L-methionine + 2-Octaprenyl-6-hydroxyphenol → 2-Octaprenyl-6-methoxyphenol + H+ + S-Adenosyl-homocysteine in the c0br. S adenosyl L methionine 3 all trans octaprenylbenzene 1 2 diol 2 O methyltransferase (EC 2.1.1.222), encoded by unknown gene.

Genes: fig|6666666.1104745.peg.889, fig|6666666.1104745.peg.1314, fig|6666666.1104745.peg.2901, fig|6666666.1104745.peg.2553, fig|6666666.1104745.peg.2516, fig|6666666.1104739.peg.1601, fig|6666666.1104739.peg.739, fig|6666666.1104739.peg.744, fig|6666666.1104739.peg.1702, fig|6666666.1104739.peg.1310, fig|6666666.1104739.peg.1002, fig|6666666.1104739.peg.611